Lysine biosynthesis in Klebsiella pneumoniae subsp. pneumoniae (strain HS11286)
Subsystem of Path2Models BMID000000141062, a genome-scale metabolic model of Klebsiella pneumoniae subsp. pneumoniae (strain HS11286). It holds 15 reactions and 18 genes.
The model assigns no subsystems; reactions are grouped by the KEGG pathway of their KEGG reaction, so a group may be only a fragment of its pathway. Arrows are two-way because the pipeline did not curate directions.

- ATP + L-aspartate(1-) <=> 4-phosphonato-L-aspartic acid(2-) + ADP in the intracellular. ATP:L-aspartate 4-phosphotransferase (EC 2.7.2.4), encoded by KPHS_00870 or KPHS_02460 or KPHS_07120.
- H(+) + 4-phosphonato-L-aspartic acid(2-) + NADPH <=> L-aspartate 4-semialdehyde + NADP(+) + phosphate in the intracellular. L-Aspartate-4-semialdehyde:NADP+ oxidoreductase (phosphorylating) (EC 1.2.1.11), encoded by KPHS_27230 or KPHS_49510.
- H(+) + NADH(2-) + L-aspartate 4-semialdehyde <=> L-homoserine zwitterion + NAD(+) in the intracellular. L-Homoserine:NAD+ oxidoreductase (EC 1.1.1.3), encoded by KPHS_00870 or KPHS_07120.
- H(+) + L-aspartate 4-semialdehyde + NADPH <=> L-homoserine zwitterion + NADP(+) in the intracellular. L-homoserine:NADP+ oxidoreductase (EC 1.1.1.3), encoded by KPHS_00870 or KPHS_07120.
- H(+) + NADPH + (S)-2,3-dihydrodipicolinate <=> (S)-2,3,4,5-tetrahydrodipicolinate(2-) + NADP(+) in the intracellular. 2,3,4,5-Tetrahydrodipicolinate:NADP+ oxidoreductase (EC 1.3.1.26), encoded by KPHS_07490.
- H(+) + NADH(2-) + (S)-2,3-dihydrodipicolinate <=> (S)-2,3,4,5-tetrahydrodipicolinate(2-) + NAD(+) in the intracellular. 2,3,4,5-Tetrahydrodipicolinate:NAD+ oxidoreductase (EC 1.3.1.26), encoded by KPHS_07490.
- H2O + (S)-2,3,4,5-tetrahydrodipicolinate(2-) + succinyl-CoA(5-) <=> CoA + L-2-succinylamino-6-oxoheptanedioate(3-) in the intracellular. Succinyl-CoA:2,3,4,5-tetrahydropyridine-2,6-dicarboxylate N-succinyltransferase (EC 2.3.1.117), encoded by KPHS_09130.
- L-2-succinylamino-6-oxoheptanedioate(3-) + L-glutamate <=> N-(3-carboxylatopropionyl)-LL-2,6-diaminopimelate(2-) + 2-oxoglutarate in the intracellular. N-Succinyl-L-2,6-diaminoheptanedioate:2-oxoglutarate amino-transferase (EC 2.6.1.17), encoded by KPHS_48960.
- succinate(2-) + (2S,6S)-2,6-diaminopimelic acid dizwitterion <=> N-(3-carboxylatopropionyl)-LL-2,6-diaminopimelate(2-) + H2O in the intracellular. N-Succinyl-LL-2,6-diaminoheptanedioate amidohydrolase (EC 3.5.1.18), encoded by KPHS_26810 or KPHS_38760.
- pyruvate + L-aspartate 4-semialdehyde <=> H(+) + H2O + (4S)-4-hydroxy-2,3,4,5-tetrahydro-(2S)-dipicolinate in the intracellular. L-aspartate-4-semialdehyde hydro-lyase [adding pyruvate and cyclizing; (2S,4S)-4-hydroxy-2,3,4,5-tetrahydrodipicolinate-forming] (EC 4.3.3.-, 4.3.3.7), encoded by KPHS_25570 or KPHS_34300 or KPHS_38840.
- H(+) + UDP-N-acetylmuramoyl-L-alanyl-D-glutamyl-6-carboxy-L-lysyl-D-alanyl-D-alanine + ADP + phosphate <=> UDP-N-acetylmuramoyl-L-alanyl-D-gamma-glutamyl-meso-2,6-diaminoheptanedioate(4-) + ATP + D-alanyl-D-alanine in the intracellular. UDP-N-acetylmuramoyl-L-alanyl-D-glutamyl-meso-2,6-diaminoheptanedioate:D-alanyl-D-alanine ligase(ADP-forming) (EC 6.3.2.10, 6.3.2.15), encoded by KPHS_08060.
- H(+) + UDP-N-acetylmuramoyl-L-alanyl-D-gamma-glutamyl-meso-2,6-diaminoheptanedioate(4-) + ADP + phosphate <=> ATP + meso-2,6-diaminopimelic acid dizwitterion + UDP-N-acetylmuramoyl-L-alanyl-D-glutamate(4-) in the intracellular. UDP-N-acetylmuramoyl-L-alanyl-D-glutamate:(L)-meso-2,6-diaminoheptanedioate gamma-ligase (ADP-forming) (EC 6.3.2.13), encoded by KPHS_08050.
- (2S,6S)-2,6-diaminopimelic acid dizwitterion <=> meso-2,6-diaminopimelic acid dizwitterion in the intracellular. LL-2,6-Diaminoheptanedioate 2-epimerase (EC 5.1.1.7), encoded by KPHS_01530.
- H(+) + meso-2,6-diaminopimelic acid dizwitterion <=> CO(2) + L-lysinium(1+) in the intracellular. meso-2,6-diaminoheptanedioate carboxy-lyase (L-lysine-forming) (EC 4.1.1.20), encoded by KPHS_43170.
- H2O + but-1-ene-1,2,4-tricarboxylate <=> (2R)-homocitrate in the intracellular. 2-Hydroxybutane-1,2,4-tricarboxylate hydro-lyase (EC 4.2.1.114, 4.2.1.36, 4.2.1.79), encoded by KPHS_21790.

Genes: KPHS_00870, KPHS_02460, KPHS_07120, KPHS_27230, KPHS_49510, KPHS_08060, KPHS_25570, KPHS_34300, KPHS_38840, KPHS_07490, KPHS_09130, KPHS_48960, KPHS_26810, KPHS_38760, KPHS_01530, KPHS_43170, KPHS_08050, KPHS_21790